Pyruvate metabolism - Staphylococcus aureus USA300-ISMMS1 (MRSA)
KEGG pathway saui00620
Organism: Staphylococcus aureus USA300-ISMMS1 (MRSA) (Prokaryotes > Bacteria > Bacilli > Staphylococcus)
Genes are placed on KEGG's reference pathway by orthology. The organism may not use every step.
Class: Metabolism > Carbohydrate metabolism

## Pyruvate oxidation, pyruvate => acetyl-CoA (module M00307, complete in this genome)
1. Pyruvate + Thiamin diphosphate => 2-(alpha-Hydroxyethyl)thiamine diphosphate. Pyruvate + Thiamin diphosphate <=> 2-(alpha-Hydroxyethyl)thiamine diphosphate + CO2 (R00014, EC 1.2.4.1). Catalysed by pyruvate dehydrogenase E1 component subunit alpha: AZ30_05220; pyruvate dehydrogenase E1 component subunit beta: AZ30_05225.
2. 2-(alpha-Hydroxyethyl)thiamine diphosphate + Enzyme N6-(lipoyl)lysine <=> [Dihydrolipoyllysine-residue acetyltransferase] S-acetyldihydrolipoyllysine + Thiamin diphosphate (R03270, EC 1.2.4.1). Catalysed by pyruvate dehydrogenase E1 component subunit alpha: AZ30_05220; pyruvate dehydrogenase E1 component subunit beta: AZ30_05225.
3. [Dihydrolipoyllysine-residue acetyltransferase] S-acetyldihydrolipoyllysine <=> Acetyl-CoA + Enzyme N6-(dihydrolipoyl)lysine. Acetyl-CoA + Enzyme N6-(dihydrolipoyl)lysine <=> CoA + [Dihydrolipoyllysine-residue acetyltransferase] S-acetyldihydrolipoyllysine (R02569, EC 2.3.1.12). Catalysed by pyruvate dehydrogenase E2 component (dihydrolipoyllysine-residue acetyltransferase): AZ30_05230.
- Alternative to steps 1-3: Pyruvate => Acetyl-CoA. Pyruvate + CoA + NAD+ <=> Acetyl-CoA + CO2 + NADH + H+ (R00209, EC 1.2.1.104). Catalysed by pyruvate dehydrogenase E1 component subunit alpha: AZ30_05220; pyruvate dehydrogenase E1 component subunit beta: AZ30_05225; dihydrolipoyl dehydrogenase: AZ30_05235, AZ30_07745; pyruvate dehydrogenase E2 component (dihydrolipoyllysine-residue acetyltransferase): AZ30_05230. Alternatively: 2 Reduced ferredoxin + Acetyl-CoA + CO2 + 2 H+ <=> 2 Oxidized ferredoxin + Pyruvate + CoA (R01196, EC 1.2.7.11). Catalysed by 2-oxoglutarate/2-oxoacid ferredoxin oxidoreductase subunit alpha: AZ30_06210; 2-oxoglutarate/2-oxoacid ferredoxin oxidoreductase subunit beta: AZ30_06215.
4. Enzyme N6-(dihydrolipoyl)lysine <=> Enzyme N6-(lipoyl)lysine. Enzyme N6-(dihydrolipoyl)lysine + NAD+ <=> Enzyme N6-(lipoyl)lysine + NADH + H+ (R07618, EC 1.8.1.4). Catalysed by dihydrolipoyl dehydrogenase: AZ30_05235, AZ30_07745.

## Phosphate acetyltransferase-acetate kinase pathway, acetyl-CoA => acetate (module M00579, complete in this genome)
1. Acetyl-CoA <=> Acetyl phosphate. Acetyl-CoA + Orthophosphate <=> CoA + Acetyl phosphate (R00230, EC 2.3.1.8). Catalysed by phosphate acetyltransferase: eutD (AZ30_02970).
2. Acetyl phosphate <=> Acetate. ATP + Acetate <=> ADP + Acetyl phosphate (R00315, EC 2.7.2.1). Catalysed by acetate kinase: AZ30_08665.

## Further reactions
- Phosphoenolpyruvate => Pyruvate. ATP + Pyruvate <=> ADP + Phosphoenolpyruvate (R00200, EC 2.7.1.40). Catalysed by pyruvate kinase: AZ30_08600.
- Pyruvate => Acetyl phosphate. Pyruvate + Orthophosphate + Oxygen <=> Acetyl phosphate + Hydrogen peroxide + CO2 (R00207, EC 1.2.3.3). Catalysed by pyruvate oxidase: AZ30_13305.
- Acetyl phosphate => Acetate. Acetyl phosphate + H2O <=> Acetate + Orthophosphate (R00317, EC 3.6.1.7). Catalysed by acylphosphatase: AZ30_06840.
- Acetate <=> Acetyl adenylate. ATP + Acetate <=> Diphosphate + Acetyl adenylate (R00316, EC 6.2.1.1). Catalysed by acetyl-CoA synthetase: AZ30_08770, AZ30_13645.
- Acetyl adenylate <=> Acetyl-CoA. Acetyl adenylate + CoA <=> AMP + Acetyl-CoA (R00236, EC 6.2.1.1). Catalysed by acetyl-CoA synthetase: AZ30_08770, AZ30_13645.
- Acetyl-CoA => Acetoacetyl-CoA. 2 Acetyl-CoA <=> CoA + Acetoacetyl-CoA (R00238, EC 2.3.1.9). Catalysed by acetyl-CoA C-acetyltransferase: AZ30_01815, AZ30_02910.
- (S)-Malate <=> Pyruvate. (S)-Malate + NAD+ <=> Pyruvate + CO2 + NADH + H+ (R00214, EC 1.1.1.38). Catalysed by malate dehydrogenase (oxaloacetate-decarboxylating): AZ30_08620.
- Pyruvate => Oxaloacetate. ATP + Pyruvate + HCO3- <=> ADP + Orthophosphate + Oxaloacetate (R00344, EC 6.4.1.1). Catalysed by pyruvate carboxylase: AZ30_05325.
- Acetyl-CoA => Malonyl-CoA. ATP + Acetyl-CoA + HCO3- <=> ADP + Orthophosphate + Malonyl-CoA (R00742, EC 6.4.1.2). Catalysed by acetyl-CoA carboxylase, biotin carboxylase subunit: AZ30_07785, AZ30_08175; acetyl-CoA carboxylase carboxyl transferase subunit alpha: AZ30_08610; acetyl-CoA carboxylase carboxyl transferase subunit beta: AZ30_08615; acetyl-CoA carboxylase biotin carboxyl carrier protein: AZ30_07790, AZ30_08180.
- Acetyl-CoA <=> Acetate. Acetyl-CoA + Propanoate <=> Acetate + Propanoyl-CoA (R00928, EC 2.8.3.1). Catalysed by propionate CoA-transferase: AZ30_01180.
- Acetyl-CoA => alpha-Isopropylmalate. alpha-Isopropylmalate + CoA <=> Acetyl-CoA + 3-Methyl-2-oxobutanoic acid + H2O (R01213, EC 2.3.3.13). Catalysed by 2-isopropylmalate synthase: AZ30_04640, AZ30_10855.
- (R)-Lactate <=> Pyruvate. (R)-Lactate + NAD+ <=> Pyruvate + NADH + H+ (R00704, EC 1.1.1.28). Catalysed by D-lactate dehydrogenase: AZ30_13230, AZ30_13410.
- Oxaloacetate <=> Phosphoenolpyruvate. ATP + Oxaloacetate <=> ADP + Phosphoenolpyruvate + CO2 (R00341, EC 4.1.1.49). Catalysed by phosphoenolpyruvate carboxykinase (ATP): AZ30_09055.
- Phosphoenolpyruvate => Pyruvate. Nucleoside triphosphate + Pyruvate <=> NDP + Phosphoenolpyruvate (R02320, EC 2.7.1.40). Catalysed by pyruvate kinase: AZ30_08600.
- (S)-Malate <=> Fumarate. (S)-Malate <=> Fumarate + H2O (R01082, EC 4.2.1.2). Catalysed by fumarate hydratase, class II: fumC (AZ30_09405).
- (S)-Malate <=> Oxaloacetate. (S)-Malate + FAD <=> Oxaloacetate + FADH2 (R01257, EC 1.1.5.4). Catalysed by malate dehydrogenase (quinone): AZ30_12450, AZ30_13640.
- (S)-Lactate <=> Pyruvate. (S)-Lactate + NAD+ <=> Pyruvate + NADH + H+ (R00703, EC 1.1.1.27). Catalysed by L-lactate dehydrogenase: AZ30_01210, AZ30_13615.
- Acetaldehyde <=> Acetyl-CoA. Acetaldehyde + CoA + NAD+ <=> Acetyl-CoA + NADH + H+ (R00228, EC 1.2.1.10). Catalysed by acetaldehyde dehydrogenase / alcohol dehydrogenase: AZ30_00780.
- Acetaldehyde <=> Acetate. Acetaldehyde + NAD+ + H2O <=> Acetate + NADH + H+ (R00710, EC 1.2.1.3). Catalysed by aldehyde dehydrogenase (NAD+): AZ30_00875, AZ30_11205.
- Ethanol <=> Acetaldehyde. Ethanol + NAD+ <=> Acetaldehyde + NADH + H+ (R00754, EC 1.1.1.1). Catalysed by acetaldehyde dehydrogenase / alcohol dehydrogenase: AZ30_00780; alcohol dehydrogenase, propanol-preferring: adhP (AZ30_03105).
- (R)-S-Lactoylglutathione => (R)-Lactate. (R)-S-Lactoylglutathione + H2O <=> Glutathione + (R)-Lactate (R01736, EC 3.1.2.6). Catalysed by hydroxyacylglutathione hydrolase: AZ30_07875.
- Methylglyoxal => (R)-Lactate. (R)-Lactate <=> Methylglyoxal + H2O (R09796, EC 4.2.1.130). Catalysed by D-lactate dehydratase / protein deglycase: AZ30_02790.

## Other genes on the map
- AZ30_04600: hypothetical protein [K29029; EC 5.3.2.2]

## Modules complete in this genome
- Phosphate acetyltransferase-acetate kinase pathway, acetyl-CoA => acetate (M00579)
- Pyruvate oxidation, pyruvate => acetyl-CoA (M00307)
